One subsystem of EMBL GEMs Campylobacter lari RM2100 RM2100 ATCC BAA 1060D, a genome-scale metabolic model of Campylobacter lari RM2100 RM2100 ATCC BAA 1060D: 5 reactions and 4 genes.
The model file names no subsystems; reactions are grouped by the subsystem or pathway that their identifiers have in BiGG, VMH, KEGG or MetaCyc, so a group may be only a fragment of its pathway.

1. Glutaminase, EC 6.3.5.5
   L-Glutamine + H2O -> L-Glutamate + Ammonium  (periplasm)
   Genes: WP_012660832.1

2. Glutamine synthetase, EC 6.3.1.2
   ATP + L-Glutamate + Ammonium -> ADP + L-Glutamine + H+ + Phosphate  (cytosol)
   Genes: WP_012661713.1

3. Glutaminase, EC 6.3.5.5
   L-Glutamine + H2O -> L-Glutamate + Ammonium  (cytosol)
   Genes: WP_012660832.1

4. Glutamate Decarboxylase, EC 4.1.1.15
   L-Glutamate + H+ -> 4-Aminobutanoate + CO2  (cytosol)
   Genes: WP_012661457.1

5. Glutamate dehydrogenase (NADP), EC 1.4.1.4
   L-Glutamate + H2O + NADP+ <-> 2-Oxoglutarate + H+ + NADPH + Ammonium  (cytosol)
   Genes: WP_012661990.1

Genes: WP_012661713.1, WP_012661457.1, WP_012661990.1, WP_012660832.1

Subsystem: Glutamate metabolism